Selenocompound metabolism in Borreliella burgdorferi
Subsystem of 139.96 (emmamglass/PATHGENN), a genome-scale metabolic model of Borreliella burgdorferi. It holds 4 reactions and 8 genes.
The model file names no subsystems; reactions are grouped by the subsystem or pathway that their identifiers have in BiGG, VMH, KEGG or MetaCyc, so a group may be only a fragment of its pathway.
The model names genes by KEGG entries, such as rop:ROP_09870. These are probably homologs, not this organism's own genes.

1. ATP:selenate adenylyltransferase (rxn23129_c), EC 2.7.7.4
   Selenate + ATP ⇌ PPi + Adenylylselenate  (cytosol)
   Genes: rop:ROP_09870 or bic:LMTR13_03575 or aar:Acear_2132 or colw:A3Q33_04175 or abq:ABAZ39_06030

2. Selenomethionine methanethiol-lyase (deaminating) (rxn03263_c), EC 4.4.1.1, 4.4.1.11
   Selenomethionine + H2O ⇌ Methaneselenol + NH3 + 2-Oxobutyrate  (cytosol)
   Genes: cbi:CLJ_B0032

3. methaneselenol:NADP+ oxidoreductase (rxn16213_c), EC 1.8.1.9
   Methylselenic acid + 2 NADPH + 3 H+ ⇌ 2 H2O + 2 NADP + Methaneselenol  (cytosol)
   Genes: bbu:BB_0515 or goq:ACH46_10195

4. Hydrogen selenide:NADP+ oxidoreductase (rxn32752_c), EC 1.8.1.-, 1.8.1.9
   Selenite + 3 NADPH + 4 H+ ⇌ Selenide + 3 H2O + 3 NADP  (cytosol)
   Genes: bbu:BB_0515 or goq:ACH46_10195

Genes: rop:ROP_09870, bic:LMTR13_03575, aar:Acear_2132, colw:A3Q33_04175, abq:ABAZ39_06030, cbi:CLJ_B0032, bbu:BB_0515, goq:ACH46_10195